One subsystem of akk_GCF_018847135.1 (Zhangjyfree/fast-mic-manuscript), a genome-scale metabolic model of an organism or community that the file does not name: 4 reactions and 2 genes.

reaction | equation | compartment | EC | gene rule | PMID
hydrogen-peroxide:hydrogen-peroxide oxidoreductase | 2 H2O2 → 2 H2O + O2 | cytosol | 1.11.1.6, 1.11.1.21 | NZ_CP072025_1_2456 or NZ_CP072025_1_594 | -
methanol:hydrogen-peroxide oxidoreductase | H2O2 + Methanol → 2 H2O + Formaldehyde | cytosol | 1.11.1.6, 1.11.1.21 | NZ_CP072025_1_2456 or NZ_CP072025_1_594 | -
Hydorogen-peroxide:hydrogen-peroxide oxidoreductase | 3 O2 + 2 3-Hydroxyanthranilate → 3 H2O2 + Cinnavalininate | cytosol | 1.11.1.6, 1.11.1.21 | NZ_CP072025_1_2456 or NZ_CP072025_1_594 | -
Hydorogen-peroxide:hydrogen-peroxide oxidoreductase | 4 O2 + 2 3-Hydroxyanthranilate → 2 H+ + 2 H2O2 + Cinnavalininate + 2 O2- | cytosol | 1.11.1.6, 1.11.1.21 | NZ_CP072025_1_2456 or NZ_CP072025_1_594 | -

Subsystem: superoxide radicals degradation